One subsystem of Serinicoccus-marinus (paromita98/RECONSTRUCTION-OF-GENOME-SCALE-METABOLIC-MODEL), a genome-scale metabolic model of Serinicoccus marinus: 19 reactions and 2 genes.

1. Succinyl-CoA:acetyl-CoA C-acyltransferase, EC 2.3.1.9, 2.3.1.16
   CoA + 3-Oxoadipyl-CoA => Acetyl-CoA + Succinyl-CoA  (cytosol)
   Genes: NZ_CP043808_1_2551709_2550459 or NZ_CP043808_1_568861_567644
   KEGG R00829; MetaNetX MNXR94967

2. acetyl-CoA:propanoyl-CoA 2-C-acetyltransferase, EC 2.3.1.9, 2.3.1.16
   Acetyl-CoA + Propionyl-CoA <=> CoA + 2-Methylacetoacetyl-CoA  (cytosol)
   Genes: NZ_CP043808_1_2551709_2550459 or NZ_CP043808_1_568861_567644
   KEGG R00927; MetaNetX MNXR95195

3. butanoyl-CoA:acetyl-CoA C-butanoyltransferase, EC 2.3.1.9, 2.3.1.16
   Acetyl-CoA + Butyryl-CoA <=> CoA + 3-Oxohexanoyl-CoA  (cytosol)
   Genes: NZ_CP043808_1_2551709_2550459 or NZ_CP043808_1_568861_567644
   KEGG R01177; MetaNetX MNXR95196

4. Octanoyl-CoA:acetyl-CoA C-acyltransferase, EC 2.3.1.9, 2.3.1.16
   Acetyl-CoA + Octanoyl-CoA <=> CoA + 3-Oxodecanoyl-CoA  (cytosol)
   Genes: NZ_CP043808_1_2551709_2550459 or NZ_CP043808_1_568861_567644
   KEGG R03778; MetaNetX MNXR95198

5. myristoyl-CoA:acetylCoA C-myristoyltransferase, EC 2.3.1.9, 2.3.1.16
   Acetyl-CoA + Myristoyl-CoA <=> CoA + 3-Oxopalmitoyl-CoA  (cytosol)
   Genes: NZ_CP043808_1_2551709_2550459 or NZ_CP043808_1_568861_567644
   KEGG R03991; MetaNetX MNXR95203

6. Decanoyl-CoA:acetyl-CoA C-acyltransferase, EC 2.3.1.9, 2.3.1.16
   Acetyl-CoA + Decanoyl-CoA <=> CoA + 3-Oxododecanoyl-CoA  (cytosol)
   Genes: NZ_CP043808_1_2551709_2550459 or NZ_CP043808_1_568861_567644
   KEGG R04742; MetaNetX MNXR95200

7. Hexanoyl-CoA:acetyl-CoA C-acyltransferase, EC 2.3.1.9, 2.3.1.16
   Acetyl-CoA + Hexanoyl-CoA <=> CoA + 3-Oxooctanoyl-CoA  (cytosol)
   Genes: NZ_CP043808_1_2551709_2550459 or NZ_CP043808_1_568861_567644
   KEGG R04747; MetaNetX MNXR109092

8. rxn03796, EC 2.3.1.9, 2.3.1.16
   CoA + Benzoyl acetyl-CoA <=> H+ + Acetyl-CoA + Benzoyl-CoA  (cytosol)
   Genes: NZ_CP043808_1_2551709_2550459 or NZ_CP043808_1_568861_567644
   KEGG R05506; MetaNetX MNXR109642

9. Acyl-CoA:acetyl-CoA C-acyltransferase, EC 2.3.1.9, 2.3.1.16
   Acetyl-CoA + Acyl-CoA <=> CoA + 3-Oxoacyl-CoA  (cytosol)
   Genes: NZ_CP043808_1_2551709_2550459 or NZ_CP043808_1_568861_567644
   KEGG R00391; MetaNetX MNXR100928

10. Lauroyl-CoA:acetyl-CoA C-acyltransferase, EC 2.3.1.9, 2.3.1.16
   Acetyl-CoA + Lauroyl-CoA <=> CoA + 3-Oxotetradecanoyl-CoA  (cytosol)
   Genes: NZ_CP043808_1_2551709_2550459 or NZ_CP043808_1_568861_567644
   KEGG R03858; MetaNetX MNXR95201

11. rxn07681, EC 2.3.1.9, 2.3.1.16
   Acetyl-CoA + OPC6-CoA <=> CoA + 3-Oxo-OPC8-CoA  (cytosol)
   Genes: NZ_CP043808_1_2551709_2550459 or NZ_CP043808_1_568861_567644
   KEGG R07891; MetaNetX MNXR111474

12. rxn07685, EC 2.3.1.9, 2.3.1.16
   Acetyl-CoA + OPC4-CoA <=> CoA + 3-Oxo-OPC6-CoA  (cytosol)
   Genes: NZ_CP043808_1_2551709_2550459 or NZ_CP043808_1_568861_567644
   KEGG R07895; MetaNetX MNXR111478

13. rxn07689, EC 2.3.1.9, 2.3.1.16
   Acetyl-CoA + (+)-7-Isojasmonic acid CoA <=> CoA + 3-Oxo-OPC4-CoA  (cytosol)
   Genes: NZ_CP043808_1_2551709_2550459 or NZ_CP043808_1_568861_567644
   KEGG R07899; MetaNetX MNXR111482

14. rxn07727, EC 2.3.1.9, 2.3.1.16
   Acetyl-CoA + (4Z,7Z,10Z,13Z,16Z,19Z)-Docosahexaenoyl-CoA <=> CoA + (6Z,9Z,12Z,15Z,18Z,21Z)-3-Oxotetracosahexa-6,9,12,15,18,21-enoyl-CoA  (cytosol)
   Genes: NZ_CP043808_1_2551709_2550459 or NZ_CP043808_1_568861_567644
   KEGG R07937; MetaNetX MNXR111520

15. rxn07743, EC 2.3.1.9, 2.3.1.16
   Acetyl-CoA + (4Z,7Z,10Z,13Z,16Z)-Docosapentaenoyl-CoA <=> CoA + (6Z,9Z,12Z,15Z,18Z)-3-Oxotetracosapenta-6,9,12,15,18-enoyl-CoA  (cytosol)
   Genes: NZ_CP043808_1_2551709_2550459 or NZ_CP043808_1_568861_567644
   KEGG R07953; MetaNetX MNXR111536

16. 7-methyl-3-oxo-6-octenoyl-CoA:acetyl-CoA C-acyltransferase, EC 2.3.1.9, 2.3.1.16
   CoA + 7-Methyl-3-oxo-6-octenoyl-CoA <=> Acetyl-CoA + 5-Methylhex-4-enoyl-CoA  (cytosol)
   Genes: NZ_CP043808_1_2551709_2550459 or NZ_CP043808_1_568861_567644
   KEGG R08091; MetaNetX MNXR111670

17. 3-methylcrotonyl-CoA:acetyl-CoA C-acyltransferase, EC 2.3.1.9, 2.3.1.16
   CoA + 5-Methyl-3-oxo-4-hexenoyl-CoA <=> H+ + Acetyl-CoA + Dimethylacryloyl-CoA  (cytosol)
   Genes: NZ_CP043808_1_2551709_2550459 or NZ_CP043808_1_568861_567644
   KEGG R08095; MetaNetX MNXR111674

18. acetyl-CoA C-acyltransferase, putative / 3-ketoacyl-CoA thiolase, putative, EC 2.3.1.9, 2.3.1.16
   CoA + 3alpha,7alpha-Dihydroxy-5beta-24-oxocholestanoyl-CoA => Propionyl-CoA + Chenodeoxyglycocholoyl-CoA  (cytosol)
   Genes: NZ_CP043808_1_2551709_2550459 or NZ_CP043808_1_568861_567644

19. 3-ketoacyl-CoA thiolase, EC 2.3.1.9, 2.3.1.16
   CoA + 3-Oxostearoyl-CoA => H+ + Acetyl-CoA + Palmitoyl-CoA  (cytosol)
   Genes: NZ_CP043808_1_2551709_2550459 or NZ_CP043808_1_568861_567644

Subsystem: ethylbenzene degradation (anaerobic)